One subsystem of Path2Models BMID000000141065, a genome-scale metabolic model of Enterobacter cloacae EcWSU1: 3 reactions and 8 genes.
The model assigns no subsystems; reactions are grouped by the KEGG pathway of their KEGG reaction, so a group may be only a fragment of its pathway. Arrows are two-way because the pipeline did not curate directions.

- chorismate(2-) <=> isochorismate(2-) in the intracellular. chorismate hydroxymutase (EC 5.4.4.2, 5.4.99.6), encoded by EcWSU1_01168 or EcWSU1_03143 or MetaCyc_GHCE_1198_MONOMER or MetaCyc_GHCE_3202_MONOMER.
- H2O + isochorismate(2-) <=> 2,3-dihydroxy-2,3-dihydrobenzoate + pyruvate in the intracellular. Isochorismate pyruvate-hydrolase (EC 3.3.2.1), encoded by EcWSU1_01170 or MetaCyc_GHCE_1200_MONOMER.
- H(+) + NADH(2-) + 2,3-dihydroxybenzoate <=> 2,3-dihydroxy-2,3-dihydrobenzoate + NAD(+) in the intracellular. 2,3-dihydro-2,3-dihydroxybenzoate:NAD+ oxidoreductase (EC 1.3.1.28), encoded by EcWSU1_01171 or MetaCyc_GHCE_1201_MONOMER.

Subsystem: Biosynthesis of siderophore group nonribosomal peptides